Thiamine metabolism in Escherichia coli 178900
Subsystem of AGORA2 Escherichia coli 178900, a genome-scale metabolic model of Escherichia coli 178900, version 2.01. It holds 15 reactions and 21 genes.

1. 4-amino-5-hydroxymethyl-2-methylpyrimidine synthetase (AHMMPS)
   5-amino-1-(5-phospho-D-ribosyl)imidazole + Water → 4-Amino-5-hydroxymethyl-2-methylpyrimidine + glycolaldehyde + 0.5 O2 + hydrogenphosphate  (cytosol)
   Genes: EC178900_RS23855

2. hydroxymethylpyrimidine kinase (ATP) (HMPK1), EC 2.7.1.49
   4-Amino-5-hydroxymethyl-2-methylpyrimidine + ATP → 4-Amino-2-methyl-5-phosphomethylpyrimidine + ADP + proton  (cytosol)
   Genes: EC178900_RS13375

3. phosphomethylpyrimidine kinase (PMPK), EC 2.7.4.7
   4-Amino-2-methyl-5-phosphomethylpyrimidine + ATP → 2-Methyl-4-amino-5-hydroxymethylpyrimidine diphosphate + ADP  (cytosol)
   Genes: 1116108.3.2561_18.peg

4. thiamine-phosphate diphosphorylase (TMPPP), EC 2.5.1.3
   2-Methyl-4-amino-5-hydroxymethylpyrimidine diphosphate + 4-Methyl-5-(2-phosphoethyl)-thiazole + proton → Diphosphate + Thiamin monophosphate  (cytosol)
   Genes: EC178900_RS23850

5. Thiamin Phosphatase (THMP), EC 3.1.3.1, 3.1.3.100, 3.1.3.2
   Water + Thiamin monophosphate → hydrogenphosphate + Thiamin  (cytosol)

6. thiamine kinase (TMK), EC 2.7.1.89
   ATP + Thiamin → ADP + proton + Thiamin monophosphate  (cytosol)
   Genes: WP_001116577.1 or EC178900_RS08015

7. thiamine-phosphate kinase (TMPK), EC 2.7.4.16
   ATP + Thiamin monophosphate → ADP + Thiamine diphosphate  (cytosol)
   Genes: EC178900_RS04435 or WP_000742107.1

8. Thiamine-phosphate diphosphorylase (TMPPP_1)
   2-Methyl-4-amino-5-hydroxymethylpyrimidine diphosphate + 4-Methyl-5-[2-(phosphonooxy)ethyl]-1,3-thiazole-2-carboxylate + 2 proton ⇌ Carbon dioxide + Diphosphate + Thiamin monophosphate  (cytosol)
   Genes: 1116108.3.4601_5.peg

9. thiaminase (TMN), EC 3.5.99.2
   Water + Thiamin → 4-Amino-5-hydroxymethyl-2-methylpyrimidine + 4-Methyl-5-(2-hydroxyethyl)-thiazole + proton  (cytosol)
   Genes: EC178900_RS05585 or WP_001384841.1 or WP_001381898.1

10. hydroxyethylthiazole kinase (HETZK), EC 2.7.1.50
   4-Methyl-5-(2-hydroxyethyl)-thiazole + ATP → 4-Methyl-5-(2-phosphoethyl)-thiazole + ADP + proton  (cytosol)
   Genes: EC178900_RS13380 or WP_001195592.1

11. 4-amino-2-methyl-5-phosphomethylpyrimidine synthetase (AMPMS2)
   5-amino-1-(5-phospho-D-ribosyl)imidazole + Water + Nicotinamide adenine dinucleotide → 4-Amino-2-methyl-5-phosphomethylpyrimidine + 2 Formate + 3 proton + Nicotinamide adenine dinucleotide - reduced  (cytosol)

12. 4-amino-2-methyl-5-phosphomethylpyrimidine synthetase (AMPMS3)
   5-amino-1-(5-phospho-D-ribosyl)imidazole + S-Adenosyl-L-methionine → 4-Amino-2-methyl-5-phosphomethylpyrimidine + carbon monoxide + 5-Deoxyadenosine + Formate + 2 proton + L-methionine  (cytosol)
   Genes: 1116108.3.4602_16.peg

13. tRNA uracil 4-sulfurtransferase (THII)
   Adenylyl-[ThiS protein] + S-sulfanylcysteine-[IscS protein] + Nicotinamide adenine dinucleotide phosphate - reduced ⇌ AMP + HS-[IscS protein] + Nicotinamide adenine dinucleotide phosphate + Thiocarboxy-[ThiS protein]  (cytosol)
   Genes: 1116108.3.821_21.peg

14. Thiazole synthase (DXYTST)
   1-deoxy-D-xylulose 5-phosphate + Iminoglycine + Thiocarboxy-[ThiS protein] ⇌ 2-[(2R,5Z)-2-Carboxy-4-methylthiazol-5(2H)-ylidene]ethyl phosphate + 2 Water + proton + [ThiS protein]  (cytosol)
   Genes: 1116108.3.4598.peg

15. thiazole phosphate synthesis (THZPSN)
   ATP + L-cysteine + 1-deoxy-D-xylulose 5-phosphate + L-tyrosine → 4-Hydroxy-benzyl alcohol + 4-Methyl-5-(2-phosphoethyl)-thiazole + L-alanine + AMP + Carbon dioxide + Water + proton + Diphosphate  (cytosol)
   Genes: (WP_001166232.1 or EC178900_RS23840) and EC178900_RS23835 and unknown genes and EC178900_RS23845